Ubiquinone and other terpenoid-quinone biosynthesis - Staphylococcus epidermidis PM221
KEGG pathway sepp00130
Organism: Staphylococcus epidermidis PM221 (Prokaryotes > Bacteria > Bacilli > Staphylococcus)
The steps and any description are KEGG's general ones. This genome's genes are matched to them by orthology.
Class: Metabolism > Metabolism of cofactors and vitamins

## Menaquinone biosynthesis, chorismate (+ polyprenyl-PP) => menaquinol (module M00116, complete in this genome)
1) Chorismate <=> Isochorismate (R01717, EC 5.4.4.2). Catalysed by menaquinone-specific isochorismate synthase: SEB_00719.
2) Isochorismate => 2-Succinyl-5-enolpyruvyl-6-hydroxy-3-cyclohexene-1-carboxylate. Isochorismate + 2-Oxoglutarate <=> 2-Succinyl-5-enolpyruvyl-6-hydroxy-3-cyclohexene-1-carboxylate + CO2 (R08165, EC 2.2.1.9). Catalysed by 2-succinyl-5-enolpyruvyl-6-hydroxy-3-cyclohexene-1-carboxylate synthase: SEB_00720.
3) 2-Succinyl-5-enolpyruvyl-6-hydroxy-3-cyclohexene-1-carboxylate => (1R,6R)-6-Hydroxy-2-succinylcyclohexa-2,4-diene-1-carboxylate. 2-Succinyl-5-enolpyruvyl-6-hydroxy-3-cyclohexene-1-carboxylate <=> (1R,6R)-6-Hydroxy-2-succinylcyclohexa-2,4-diene-1-carboxylate + Pyruvate (R08166, EC 4.2.99.20). Catalysed by 2-succinyl-6-hydroxy-2,4-cyclohexadiene-1-carboxylate synthase: SEB_00721.
4) (1R,6R)-6-Hydroxy-2-succinylcyclohexa-2,4-diene-1-carboxylate => 2-Succinylbenzoate. 2-Succinylbenzoate + H2O <=> (1R,6R)-6-Hydroxy-2-succinylcyclohexa-2,4-diene-1-carboxylate (R04031, EC 4.2.1.113). Catalysed by o-succinylbenzoate synthase: SEB_01486.
5) 2-Succinylbenzoate => 2-Succinylbenzoyl-CoA. ATP + 2-Succinylbenzoate + CoA <=> AMP + Diphosphate + 2-Succinylbenzoyl-CoA (R04030, EC 6.2.1.26). Catalysed by o-succinylbenzoate---CoA ligase: SEB_01487.
6) 2-Succinylbenzoyl-CoA <=> 1,4-Dihydroxy-2-naphthoyl-CoA. 2-Succinylbenzoyl-CoA <=> 1,4-Dihydroxy-2-naphthoyl-CoA + H2O (R07263, EC 4.1.3.36). Catalysed by naphthoate synthase: SEB_00722.
7) 1,4-Dihydroxy-2-naphthoyl-CoA => 1,4-Dihydroxy-2-naphthoate. 1,4-Dihydroxy-2-naphthoyl-CoA + H2O <=> 1,4-Dihydroxy-2-naphthoate + CoA (R07262, EC 3.1.2.28). Catalysed by 1,4-dihydroxy-2-naphthoyl-CoA hydrolase: SEB_00616.
8) 1,4-Dihydroxy-2-naphthoate + all-trans-Polyprenyl diphosphate => Demethylmenaquinol. all-trans-Polyprenyl diphosphate + 1,4-Dihydroxy-2-naphthoate <=> Demethylmenaquinol + Diphosphate + CO2 (R10757, EC 2.5.1.74). Catalysed by 1,4-dihydroxy-2-naphthoate polyprenyltransferase: SEB_00718.
9) Demethylmenaquinol => Menaquinol. Demethylmenaquinol + S-Adenosyl-L-methionine <=> Menaquinol + S-Adenosyl-L-homocysteine (R09736, EC 2.1.1.163). Catalysed by demethylmenaquinone methyltransferase / 2-methoxy-6-polyprenyl-1,4-benzoquinol methylase: SEB_01182.

## Further reactions
2-Methoxy-6-all-trans-polyprenyl-1,4-benzoquinol => 5-Methoxy-2-methyl-3-(all-trans-polyprenyl)benzene-1,4-diol. S-Adenosyl-L-methionine + 2-Methoxy-6-all-trans-polyprenyl-1,4-benzoquinol <=> S-Adenosyl-L-homocysteine + 5-Methoxy-2-methyl-3-(all-trans-polyprenyl)benzene-1,4-diol (R09737, EC 2.1.1.201). Catalysed by demethylmenaquinone methyltransferase / 2-methoxy-6-polyprenyl-1,4-benzoquinol methylase: SEB_01182.
2-Polyprenyl-6-methoxy-1,4-benzoquinone + S-Adenosyl-L-methionine <=> 2-Polyprenyl-3-methyl-6-methoxy-1,4-benzoquinone + S-Adenosyl-L-homocysteine (R08774). Catalysed by demethylmenaquinone methyltransferase / 2-methoxy-6-polyprenyl-1,4-benzoquinol methylase: SEB_01182.

## Modules complete in this genome
Menaquinone biosynthesis, chorismate (+ polyprenyl-PP) => menaquinol (M00116)
